Citric acid cycle in Lactobacillus paraplantarum DSM 10667
Subsystem of AGORA2 Lactobacillus paraplantarum DSM 10667, a genome-scale metabolic model of Lactobacillus paraplantarum DSM 10667, version 2.01. It holds 9 reactions and 11 genes.
Reactions are grouped by the subsystem they have in other AGORA2 strains.

- Citrate => Acetate + Oxaloacetate in the cytoplasm. Citrate Lyase (EC 4.1.3.6), encoded by FD48_RS12005 or FD48_RS12000 or FD48_RS12010.
- ATP + Oxaloacetate <=> ADP + Carbon dioxide + Phosphoenolpyruvate in the cytoplasm. phosphoenolpyruvate carboxykinase (EC 4.1.1.49), encoded by FD48_RS09390.
- Fumarate + Menaquinol 8 => Menaquinone 8 + Succinate in the cytoplasm. fumarate reductase (EC 1.3.99.1), encoded by unknown genes and (FD48_RS11990 or FD48_RS14915 or FD48_RS11435 or FD48_RS15095 or FD48_RS04990) and unknown genes.
- Flavin adenine dinucleotide oxidized + Succinate <=> Flavin adenine dinucleotide reduced + Fumarate in the cytoplasm. succinate dehydrogenase (EC 1.3.5.2), encoded by FD48_RS11990 or FD48_RS14915 or FD48_RS11435 or FD48_RS04990 or FD48_RS15095.
- 2-Demethylmenaquinol 8 + Fumarate => 2-Demethylmenaquinone 8 + Succinate in the cytoplasm. fumarate reductase (EC 1.3.99.1), encoded by (FD48_RS04990 or FD48_RS15095 or FD48_RS14915 or FD48_RS11435 or FD48_RS11990) and unknown genes.
- Ubiquinone-8 + Succinate => Fumarate + Ubiquinol-8 in the cytoplasm. succinate dehydrogenase (irreversible) (EC 1.3.5.2), encoded by unknown genes and (FD48_RS15095 or FD48_RS04990 or FD48_RS14915 or FD48_RS11435 or FD48_RS11990).
- Fumarate + Ubiquinol-8 => Ubiquinone-8 + Succinate in the cytoplasm. fumarate reductase (EC 1.3.99.1), no gene assigned.
- Fumarate + Water <=> L-malate in the cytoplasm. Fumarase (EC 4.2.1.2), encoded by FD48_RS11995.
- L-malate + Nicotinamide adenine dinucleotide => Carbon dioxide + Nicotinamide adenine dinucleotide - reduced + Pyruvate in the cytoplasm. malic enzyme (NAD) (EC 1.1.1.38), encoded by FD48_RS07890.

Genes: FD48_RS12005, FD48_RS12000, FD48_RS12010, FD48_RS11990, FD48_RS14915, FD48_RS11435, FD48_RS15095, FD48_RS04990, FD48_RS11995, FD48_RS07890, FD48_RS09390